Lipoic acid metabolism - Streptomyces sp. N50
KEGG pathway strk00785
Organism: Streptomyces sp. N50 (Prokaryotes > Bacteria > Actinomycetota > Streptomyces)
Genes are placed on KEGG's reference pathway by orthology. The organism may not use every step.
Only part of this genome's gene assignments is listed here.
Class: Metabolism > Metabolism of cofactors and vitamins

[Pyruvate oxidation, pyruvate => acetyl-CoA (module M00307, complete in this genome)]
1. Pyruvate + Thiamin diphosphate => 2-(alpha-Hydroxyethyl)thiamine diphosphate. Pyruvate + Thiamin diphosphate <=> 2-(alpha-Hydroxyethyl)thiamine diphosphate + CO2 (R00014, EC 1.2.4.1). Catalysed by pyruvate dehydrogenase E1 component: aceE (R2B38_09680), aceE (R2B38_11140).
2. 2-(alpha-Hydroxyethyl)thiamine diphosphate + Enzyme N6-(lipoyl)lysine <=> [Dihydrolipoyllysine-residue acetyltransferase] S-acetyldihydrolipoyllysine + Thiamin diphosphate (R03270, EC 1.2.4.1). Catalysed by pyruvate dehydrogenase E1 component: aceE.
3. [Dihydrolipoyllysine-residue acetyltransferase] S-acetyldihydrolipoyllysine => Acetyl-CoA + Enzyme N6-(dihydrolipoyl)lysine. Acetyl-CoA + Enzyme N6-(dihydrolipoyl)lysine <=> CoA + [Dihydrolipoyllysine-residue acetyltransferase] S-acetyldihydrolipoyllysine (R02569, EC 2.3.1.12). Catalysed by pyruvate dehydrogenase E2 component (dihydrolipoyllysine-residue acetyltransferase): sucB (R2B38_09670).
* Alternative to steps 1-3: Pyruvate => Acetyl-CoA. Pyruvate + CoA + NAD+ <=> Acetyl-CoA + CO2 + NADH + H+ (R00209, EC 1.2.1.104). Catalysed by pyruvate dehydrogenase E1 component: aceE; dihydrolipoyl dehydrogenase: lpdA (R2B38_09665), lpdA (R2B38_30710), lpdA (R2B38_45605); pyruvate dehydrogenase E2 component (dihydrolipoyllysine-residue acetyltransferase): sucB.
4. Enzyme N6-(dihydrolipoyl)lysine <=> Enzyme N6-(lipoyl)lysine. Enzyme N6-(dihydrolipoyl)lysine + NAD+ <=> Enzyme N6-(lipoyl)lysine + NADH + H+ (R07618, EC 1.8.1.4). Catalysed by dihydrolipoyl dehydrogenase: lpdA.

[Lipoic acid biosynthesis, plants and bacteria, octanoyl-ACP => dihydrolipoyl-E2/H (module M00881, complete in this genome)]
1. Octanoyl-[acp] => [Lipoyl-carrier protein E2]-N6-octanoyl-L-lysine. Reaction R12427.
2. [Lipoyl-carrier protein E2]-N6-octanoyl-L-lysine => Enzyme N6-(dihydrolipoyl)lysine. [Lipoyl-carrier protein E2]-N6-octanoyl-L-lysine + [Fe-S] cluster scaffold protein carrying a [4Fe-4S]2+ cluster + 2 S-Adenosyl-L-methionine + 2 Reduced [2Fe-2S] ferredoxin + 8 H+ <=> Enzyme N6-(dihydrolipoyl)lysine + [Fe-S] cluster scaffold protein + 2 Hydrogen sulfide + 4 Fe2+ + 2 L-Methionine + 2 5'-Deoxyadenosine + 2 Oxidized [2Fe-2S] ferredoxin (R12423, EC 2.8.1.8). Catalysed by lipoyl synthase: lipA (R2B38_09780).
3. From the substrate of step 1: Octanoyl-[acp] => [Glycine cleavage system H]-N6-octanoyl-L-lysine. Reaction R12428.
4. [Glycine cleavage system H]-N6-octanoyl-L-lysine => Dihydrolipoylprotein. [Glycine cleavage system H]-N6-octanoyl-L-lysine + [Fe-S] cluster scaffold protein carrying a [4Fe-4S]2+ cluster + 2 S-Adenosyl-L-methionine + 2 Reduced [2Fe-2S] ferredoxin + 8 H+ <=> Dihydrolipoylprotein + [Fe-S] cluster scaffold protein + 2 Hydrogen sulfide + 4 Fe2+ + 2 L-Methionine + 2 5'-Deoxyadenosine + 2 Oxidized [2Fe-2S] ferredoxin (R12424, EC 2.8.1.8). Catalysed by lipoyl synthase: lipA.

[Glycine cleavage system (module M00621, partly present)]
1. Glycine + Lipoylprotein => [Protein]-S8-aminomethyldihydrolipoyllysine + CO2. Reaction R03425.
2. [Protein]-S8-aminomethyldihydrolipoyllysine + Tetrahydrofolate <=> Dihydrolipoylprotein + 5,10-Methylenetetrahydrofolate + Ammonia (R04125, EC 2.1.2.10). Catalysed by glycine cleavage system T protein (aminomethyltransferase): gcvT (R2B38_29605).
3. Dihydrolipoylprotein <=> Lipoylprotein. Dihydrolipoylprotein + NAD+ <=> Lipoylprotein + NADH + H+ (R03815, EC 1.8.1.4). Catalysed by dihydrolipoyl dehydrogenase: lpdA.
4. From the substrate of step 2: Glycine + Tetrahydrofolate => Ammonia + 5,10-Methylenetetrahydrofolate. Glycine + Tetrahydrofolate + NAD+ <=> 5,10-Methylenetetrahydrofolate + Ammonia + CO2 + NADH + H+ (R01221, EC 1.4.1.27). Catalysed by dihydrolipoyl dehydrogenase: lpdA; glycine cleavage system T protein (aminomethyltransferase): gcvT; glycine cleavage system H protein: gcvH (R2B38_29600).

[Further reactions]
* 2-Oxoglutarate + Thiamin diphosphate => 3-Carboxy-1-hydroxypropyl-ThPP. 2-Oxoglutarate + Thiamin diphosphate <=> 3-Carboxy-1-hydroxypropyl-ThPP + CO2 (R00621, EC 1.2.4.2). Catalysed by multifunctional 2-oxoglutarate metabolism enzyme: R2B38_28370.
* 3-Carboxy-1-hydroxypropyl-ThPP + Enzyme N6-(lipoyl)lysine <=> [Dihydrolipoyllysine-residue succinyltransferase] S-succinyldihydrolipoyllysine + Thiamin diphosphate (R03316, EC 1.2.4.2). Catalysed by multifunctional 2-oxoglutarate metabolism enzyme: R2B38_28370.
* Links Thiamin diphosphate + 3-Methyl-2-oxobutanoic acid and 2-Methyl-1-hydroxypropyl-ThPP. 3-Methyl-2-oxobutanoic acid + Thiamin diphosphate <=> 2-Methyl-1-hydroxypropyl-ThPP + CO2 (R07599, EC 1.2.4.4). Catalysed by 2-oxoisovalerate dehydrogenase E1 component subunit alpha: pdhA (R2B38_20310), pdhA (R2B38_20380); 2-oxoisovalerate dehydrogenase E1 component subunit beta: R2B38_41905.
* Links 2-Methyl-1-hydroxypropyl-ThPP + Enzyme N6-(lipoyl)lysine and Thiamin diphosphate + [Dihydrolipoyllysine-residue (2-methylpropanoyl)transferase] S-(2-methylpropanoyl)dihydrolipoyllysine. 2-Methyl-1-hydroxypropyl-ThPP + Enzyme N6-(lipoyl)lysine <=> [Dihydrolipoyllysine-residue (2-methylpropanoyl)transferase] S-(2-methylpropanoyl)dihydrolipoyllysine + Thiamin diphosphate (R07600, EC 1.2.4.4). Catalysed by 2-oxoisovalerate dehydrogenase E1 component subunit alpha: pdhA; 2-oxoisovalerate dehydrogenase E1 component subunit beta: R2B38_41905.
* Links Thiamin diphosphate + 4-Methyl-2-oxopentanoate and 3-Methyl-1-hydroxybutyl-ThPP. 4-Methyl-2-oxopentanoate + Thiamin diphosphate <=> 3-Methyl-1-hydroxybutyl-ThPP + CO2 (R07601, EC 1.2.4.4). Catalysed by 2-oxoisovalerate dehydrogenase E1 component subunit alpha: pdhA; 2-oxoisovalerate dehydrogenase E1 component subunit beta: R2B38_41905.
* Links 3-Methyl-1-hydroxybutyl-ThPP + Enzyme N6-(lipoyl)lysine and Thiamin diphosphate + [Dihydrolipoyllysine-residue (2-methylpropanoyl)transferase] S-(3-methylbutanoyl)dihydrolipoyllysine. 3-Methyl-1-hydroxybutyl-ThPP + Enzyme N6-(lipoyl)lysine <=> [Dihydrolipoyllysine-residue (2-methylpropanoyl)transferase] S-(3-methylbutanoyl)dihydrolipoyllysine + Thiamin diphosphate (R07602, EC 1.2.4.4). Catalysed by 2-oxoisovalerate dehydrogenase E1 component subunit alpha: pdhA; 2-oxoisovalerate dehydrogenase E1 component subunit beta: R2B38_41905.
* Links Thiamin diphosphate + (S)-3-Methyl-2-oxopentanoic acid and 2-Methyl-1-hydroxybutyl-ThPP. (S)-3-Methyl-2-oxopentanoic acid + Thiamin diphosphate <=> 2-Methyl-1-hydroxybutyl-ThPP + CO2 (R07603, EC 1.2.4.4). Catalysed by 2-oxoisovalerate dehydrogenase E1 component subunit alpha: pdhA; 2-oxoisovalerate dehydrogenase E1 component subunit beta: R2B38_41905.
* Links 2-Methyl-1-hydroxybutyl-ThPP + Enzyme N6-(lipoyl)lysine and Thiamin diphosphate + [Dihydrolipoyllysine-residue (2-methylpropanoyl)transferase] S-(2-methylbutanoyl)dihydrolipoyllysine. 2-Methyl-1-hydroxybutyl-ThPP + Enzyme N6-(lipoyl)lysine <=> [Dihydrolipoyllysine-residue (2-methylpropanoyl)transferase] S-(2-methylbutanoyl)dihydrolipoyllysine + Thiamin diphosphate (R07604, EC 1.2.4.4). Catalysed by 2-oxoisovalerate dehydrogenase E1 component subunit alpha: pdhA; 2-oxoisovalerate dehydrogenase E1 component subunit beta: R2B38_41905.
* [Dihydrolipoyllysine-residue succinyltransferase] S-succinyldihydrolipoyllysine => Succinyl-CoA + Enzyme N6-(dihydrolipoyl)lysine. Succinyl-CoA + Enzyme N6-(dihydrolipoyl)lysine <=> CoA + [Dihydrolipoyllysine-residue succinyltransferase] S-succinyldihydrolipoyllysine (R02570, EC 2.3.1.61). Catalysed by multifunctional 2-oxoglutarate metabolism enzyme: R2B38_28370.

[Modules complete in this genome]
* Pyruvate oxidation, pyruvate => acetyl-CoA (M00307)
* Lipoic acid biosynthesis, plants and bacteria, octanoyl-ACP => dihydrolipoyl-E2/H (M00881)
